# Cardiolipin Biosynthesis CL(8:0/15:0/i-16:0/i-16:0) (SMP0231888)

Organism: Homo sapiens
Category: Metabolite Pathway / Metabolic

## Reactions among these elements
1. Dihydroxyacetone phosphate + NADH => Glycerol 3-phosphate + NAD; catalysed by Glycerol-3-phosphate dehydrogenase [NAD(+)], cytoplasmic (GPD1)
2. Octanoyl-CoA + Glycerol 3-phosphate => Coenzyme A + LysoPA(8:0/0:0); catalysed by Glycerol-3-phosphate acyltransferase (GPAM)
3. LysoPA(8:0/0:0) + Pentadecanoyl-CoA => Coenzyme A + PA(8:0/15:0); catalysed by 1-Acyl-sn-glycerol-3-phosphate acyltransferase epsilon

## Proteins
Glycerol-3-phosphate dehydrogenase [NAD(+)], cytoplasmic (GPD1, P21695); 1-Acyl-sn-glycerol-3-phosphate acyltransferase epsilon (AGPAT5, Q9NUQ2); Phosphatidate cytidylyltransferase 2 (CDS2, O95674); CDP-diacylglycerol--glycerol-3-phosphate 3-phosphatidyltransferase, mitochondrial (PGS1, Q32NB8); Phosphatidylglycerophosphatase and protein-tyrosine phosphatase 1 (PTPMT1, Q8WUK0); Cardiolipin synthase (CRLS1, Q9UJA2); Glycerol-3-phosphate acyltransferase

## Genes in the diagram
GPAM

## Metabolites
CDP-DG(i-16:0/i-16:0); Coenzyme A; Cytidine monophosphate; Cytidine triphosphate; Dihydroxyacetone phosphate; Glycerol 3-phosphate; Hydrogen Ion; LysoPA(8:0/0:0); NAD; NADH; Octanoyl-CoA; PA(8:0/15:0); Pentadecanoyl-CoA; PG(16:0/16:0); Phosphate; Pyrophosphate; Water

## Description
Cardiolipin (CL) is an important component of the inner mitochondrial membrane where it constitutes about 20% of the total lipid composition. It is essential for the optimal function of numerous enzymes that are involved in mitochondrial energy metabolism (Wikipedia). Cardiolipin biosynthesis occurs mainly in the mitochondria, but there also exists an alternative synthesis route for CDP-diacylglycerol that takes place in the endoplasmic reticulum. This second route may supplement this pathway. All membrane-localized enzymes are coloured dark green in the image. First, dihydroxyacetone phosphate (or glycerone phosphate) from glycolysis is used by the cytosolic enzyme glycerol-3-phosphate dehydrogenase [NAD(+)] to synthesize sn-glycerol 3-phosphate. Second, the mitochondrial outer membrane enzyme glycerol-3-phosphate acyltransferase esterifies an acyl-group to the sn-1 position of sn-glycerol 3-phosphate to form 1-acyl-sn-glycerol 3-phosphate (lysophosphatidic acid or LPA). Third, the enzyme 1-acyl-sn-glycerol-3-phosphate acyltransferase converts LPA into phosphatidic acid (PA or 1,2-diacyl-sn-glycerol 3-phosphate) by esterifying an acyl-group to the sn-2 position of the glycerol backbone. PA is then transferred to the inner mitochondrial membrane to continue cardiolipin synthesis. Fourth, magnesium-dependent phosphatidate cytidylyltransferase catalyzes the conversion of PA into CDP-diacylglycerol. Fifth, CDP-diacylglycerol--glycerol-3-phosphate 3-phosphatidyltransferase synthesizes phosphatidylglycerophosphate (PGP). Sixth, phosphatidylglycerophosphatase and protein-tyrosine phosphatase dephosphorylates PGP to form phosphatidylglycerol (PG). Last, cardiolipin synthase catalyzes the synthesis of cardiolipin by transferring a phosphatidyl group from a second CDP-diacylglycerol to PG. It requires a divalent metal cation cofactor.

## References
PMID 16678169, PMID 21173190, PMID 22409430, PMID 18238778, PMID 16460752, PMID 24549054, PMID 7772607, PMID 14702039, PMID 17974005